Tetrahydrobiopterin metabolism in Streptococcus agalactiae BSU450
Subsystem of AGORA2 Streptococcus agalactiae BSU450, a genome-scale metabolic model of Streptococcus agalactiae BSU450, version 2.01. It holds 3 reactions and 3 genes.

- 6,7-dihydrobiopterin + H+ + NADH → NAD+ + 5,6,7,8-tetrahydrobiopterin in the cytosol. 6, 7-Dihydropteridine Reductase (EC 1.5.1.34), encoded by SAG0094_RS112050 or SAG0094_RS117345.
- GTP + H2O → 7,8-dihydroneopterin 3-triphosphate(4-) + Formate + H+ in the cytosol. GTP Cyclohydrolase I (EC 3.5.4.16), encoded by 1154825.3.141_1.peg.
- 6,7-dihydrobiopterin + H+ + NADPH → NADP+ + 5,6,7,8-tetrahydrobiopterin in the cytosol. NADPH:6, 7-Dihydropteridine Oxidoreductase Ec:1.5.1.34, encoded by SAG0094_RS112050 or SAG0094_RS117345.

Genes: SAG0094_RS112050, SAG0094_RS117345, 1154825.3.141_1.peg